# De Novo Triacylglycerol Biosynthesis TG(22:0/14:0/i-16:0) (SMP0106096, PW107137)

Organism: Rattus norvegicus
Category: Metabolic

## Description
A triglyceride (TG, triacylglycerol, TAG, or triacylglyceride) is an ester derived from glycerol and three fatty acids. Triglycerides are the main constituents of body fat in humans and other animals, as well as vegetable fat. They are also present in the blood to enable the bidirectional transference of adipose fat and blood glucose from the liver, and are a major component of human skin oils (Wikipedia). De novo biosynthesis of triglycerides is also known as the phosphatidic acid pathway, and it is mainly associated with the liver and adipose tissue. All membrane-localized enzymes are coloured dark green in the image. First, dihydroxyacetone phosphate (or glycerone phosphate) from glycolysis is used by the cytosolic enzyme glycerol-3-phosphate dehydrogenase [NAD(+)] to synthesize sn-glycerol 3-phosphate. Second, the mitochondrial outer membrane enzyme glycerol-3-phosphate acyltransferase esterifies an acyl-group to the sn-1 position of sn-glycerol 3-phosphate to form 1-acyl-sn-glycerol 3-phosphate (lysophosphatidic acid or LPA). The next three steps are localized to the endoplasmic reticulum membrane. The enzyme 1-acyl-sn-glycerol-3-phosphate acyltransferase converts LPA into phosphatidic acid (1,2-diacyl-sn-glycerol 3-phosphate) by esterifying an acyl-group to the sn-2 position of the glycerol backbone. Next, magnesium-dependent phosphatidate phosphatase catalyzes the conversion of phosphatidic acid into diacylglycerol. Last, the enzyme diacylglycerol O-acyltransferase synthesizes triacylglycerol from diacylglycerol and a fatty acyl-CoA.

## Reactions and transport
1. NADH + Dihydroxyacetone phosphate + Hydrogen Ion => NAD + Glycerol 3-phosphate; catalysed by Glycerol-3-phosphate dehydrogenase [NAD(+)], cytoplasmic (Gpd1l)
2. Docosanoyl-CoA + Glycerol 3-phosphate => Coenzyme A + LPA(22:0/0:0); catalysed by Glycerol-3-phosphate acyltransferase 2, mitochondrial (Gpat2)
3. Transport: LPA(22:0/0:0) [Mitochondrial Outer Membrane] => LPA(22:0/0:0) [Endoplasmic Reticulum Membrane]
4. Tetradecanoyl-CoA + LPA(22:0/0:0) => Coenzyme A + PA(22:0/14:0); catalysed by 1-acylglycerol-3-phosphate O-acyltransferase 1
5. Water + PA(22:0/14:0) => DG(22:0/14:0/0:0) + Phosphate; catalysed by Lipin 2
6. Isohexadecanoyl-CoA + DG(22:0/14:0/0:0) => Coenzyme A + TG(22:0/14:0/i-16:0); catalysed by Diacylglycerol O-acyltransferase (Dgat1)

## Linked pathways
Glycolysis via Dihydroxyacetone phosphate

## Proteins
Glycerol-3-phosphate dehydrogenase [NAD(+)] (Gpd1l, D3ZAP9); Glycerol-3-phosphate acyltransferase 2, mitochondrial (Gpat2, D3ZI76); 1-acylglycerol-3-phosphate O-acyltransferase 1; Lipin 2; Diacylglycerol O-acyltransferase 1 (Dgat1, Q9ERM3)

## Metabolites
Coenzyme A; DG(22:0/14:0/0:0); Dihydroxyacetone phosphate; Docosanoyl-CoA; Glycerol 3-phosphate; Hydrogen Ion; Isohexadecanoyl-CoA; LPA(22:0/0:0); NAD; NADH; PA(22:0/14:0); Phosphate; TG(22:0/14:0/i-16:0); Tetradecanoyl-CoA; Water